HS_578T (SysBioChalmers/EnzymeConstrained_humanModels): Sphingolipid metabolism
Organism: Homo sapiens
89 reactions and 97 genes.

1. HMR_0735, EC 2.7.8.27
   ceramide pool + PC-LD pool => 1,2-diacylglycerol-LD-TAG pool + SM pool  (Golgi apparatus)
   Genes: SGMS2 or SGMS1
   Evidence: PMID 17449912, 14976195, 14685263, 4339164, 4817756

2. HMR_0738, EC 2.3.1.50
   H+ + palmitoyl-CoA + serine => 3-dehydrosphinganine + CO2 + CoA  (cytosol)
   Genes: SPTLC1 and SPTLC2 and SPTLC3
   Evidence: PMID 17023427, 9363775, 17331073, 11242114, 10722674, 12704216, 1317856

3. HMR_0741, EC 1.1.1.102
   3-dehydrosphinganine + H+ + NADPH => NADP+ + sphinganine  (cytosol)
   Genes: KDSR
   Evidence: PMID 15328338, 1317856

4. HMR_0744, EC 2.7.1.91
   ATP + sphinganine => ADP + H+ + sphinganine-1-phosphate  (cytosol)
   Genes: SPHK2 or DBP or SPHK1
   Evidence: PMID 10947957, 10751414, 10802064, 11410609, 2061324

5. HMR_0746, EC 3.1.3.4
   H2O + sphinganine-1-phosphate => Pi + sphinganine  (cytosol)
   Genes: PLPP1 or LPIN2 or LPIN3 or LPIN1 or PLPP2 or PLPP3
   Evidence: PMID 12411432, 12815058, 7575445

6. Sphingosine N-Acyltransferase (HMR_0750), EC 2.3.1.24
   acyl-CoA-LD-SM pool + sphinganine => CoA + dihydroceramide pool + H+  (cytosol)
   Genes: CERS5 or CERS2 or CERS6 or CERS1
   Evidence: PMID 16793762, 16100120, 18165233, 1317856, 9655376

7. HMR_0715, EC 1.14.-.-
   dihydroceramide pool + H+ + NADPH + O2 => H2O + NADP+ + phytoceramide pool  (cytosol)
   Genes: DEGS1
   Evidence: PMID 15063729

8. HMR_0716, EC 3.5.1.23
   H+ + H2O + phytoceramide pool => fatty acid-LD-SM pool + phytosphingosine  (cytosol)
   Genes: ACER3 or ASAH1
   Evidence: PMID 11356846

9. Ceramidase (HMR_0753), EC 3.5.1.23
   dihydroceramide pool + H+ + H2O <=> fatty acid-LD-SM pool + sphinganine  (cytosol)
   Genes: ACER3 or ASAH1
   Evidence: PMID 12133002, 4475632, 5810070

10. HMR_0754, EC 1.14.-.-
   dihydroceramide pool + H+ + NADPH + O2 => ceramide pool + 2 H2O + NADP+  (cytosol)
   Genes: DEGS1
   Evidence: PMID 11937514, 9188692, 16137923, 9312549, 9677340, 8449895, 10880336, 10722759

11. HMR_0736, EC 2.7.8.27
   ceramide pool + PC-LD pool => 1,2-diacylglycerol-LD-TAG pool + SM pool  (cytosol)
   Genes: SGMS2 or SGMS1
   Evidence: PMID 17449912, 14685263, 19233134, 4339164, 4817756, 17982138

12. Sphingomyelin Phosphodiesterase (HMR_0795), EC 3.1.4.12
   H2O + SM pool => ceramide pool + H+ + phosphocholine  (cytosol)
   Genes: SMPD2 or SMPD4 or SMPD1
   Evidence: PMID 10823942, 12885774, 37279

13. Sphingosine N-Acyltransferase (HMR_0758), EC 2.3.1.24
   ceramide pool + CoA + H+ => acyl-CoA-LD-SM pool + sphingosine  (cytosol)
   Genes: CERS5 or CERS2 or CERS6 or CERS1
   Evidence: PMID 17713573, 1317856, 9655376

14. HMR_0773, EC 2.7.1.91
   ATP + sphingosine => ADP + H+ + sphingosine-1-phosphate  (cytosol)
   Genes: SPHK2 or DBP or SPHK1
   Evidence: PMID 10947957, 10751414, 10802064, 11410609, 2061324

15. HMR_0775, EC 3.1.3.4
   H2O + sphingosine-1-phosphate => Pi + sphingosine  (cytosol)
   Genes: PLPP1 or LPIN2 or LPIN3 or LPIN1 or PLPP2 or PLPP3
   Evidence: PMID 9705349

16. HMR_0779, EC 4.1.2.27
   sphingosine-1-phosphate => ethanolamine-phosphate + hexadecenal  (cytosol)
   Genes: SGPL1
   Evidence: PMID 18558101, 11018465, 2061324, 5432798

17. HMR_0748, EC 4.1.2.27
   ethanolamine-phosphate + hexadecanal => sphinganine-1-phosphate  (cytosol)
   Genes: SGPL1
   Evidence: PMID 8558101, 11018465, 2061324, 5432798

18. HMR_0781, EC 1.3.1.27
   H+ + hexadecenal + NADPH => hexadecanal + NADP+  (cytosol)

19. HMR_0760, EC 2.7.1.138
   ATP + ceramide pool => ADP + ceramide-1P pool + H+  (cytosol)
   Genes: CERK
   Evidence: PMID 11956206

20. Phosphatidate Phosphatase (HMR_0767), EC 3.1.3.4
   ceramide-1P pool + H2O => ceramide pool + Pi  (cytosol)
   Genes: PLPP1 or LPIN2 or PLPPR2 or PLPPR4 or LPIN3 or LPIN1 or PLPP2 or PLPP5 or PLPP3 or PLPP4
   Evidence: PMID 8403799

21. Ceramide Glucosyltransferase (HMR_0761), EC 2.4.1.80
   ceramide pool + UDP-glucose => glucosylceramide pool + H+ + UDP  (cytosol)
   Genes: UGCG
   Evidence: PMID 10856719

22. HMR_0762, EC 3.2.1.45
   glucosylceramide pool + H2O => ceramide pool + glucose  (cytosol)
   Genes: GBA2 or GBA1
   Evidence: PMID 12133002, 4475632, 5810070

23. Sphingomyelin Deacylase (SPHMDAc)
   H2O + SM pool => sphingosylphosphorylcholine + R Total  (cytosol)
   Evidence: PMID 12069827

24. HMR_8246, EC 3.1.4.12
   H2O + sphingosylphosphorylcholine => H+ + phosphocholine + sphingosine  (cytosol)
   Genes: SMPD2 or SMPD4 or SMPD1

25. HMR_8219
   dihydroceramide pool + NADP+ => ceramide pool + H+ + NADPH  (cytosol)
   Genes: DEGS1

26. HMR_8220
   dihydroceramide pool + FAD => ceramide pool + FADH2  (cytosol)
   Genes: DEGS1

27. Phosphatidate Phosphatase (HMR_0783), EC 3.1.3.4
   H2O + sphingosine-1-phosphate => Pi + sphingosine  (extracellular)
   Genes: PLPP1 or PLPP2 or PLPP3
   Evidence: PMID 9705349

28. HMR_8148, EC 2.4.1.228
   LacCer pool + UDP-galactose => globotriaosylceramide + H+ + UDP  (Golgi apparatus)
   Genes: A4GALT

29. HMR_8149, EC 2.4.1.79
   globotriaosylceramide + UDP-N-acetyl-D-galactosamine => globoside + H+ + UDP  (Golgi apparatus)
   Genes: B3GALNT1

30. HMR_8150, EC 2.4.1.-
   globoside + UDP-galactose => galactosylgloboside + H+ + UDP  (Golgi apparatus)
   Genes: B3GALT5

31. HMR_8155, EC 2.4.99.4
   CMP-N-acetylneuraminate + galactosylgloboside => CMP + H+ + sialyl-galactosylgloboside  (Golgi apparatus)
   Genes: ST3GAL1 or ST3GAL4 or ST3GAL2

32. HMR_8162, EC 2.4.99.8
   CMP-N-acetylneuraminate + sialyl-galactosylgloboside => CMP + disialylgalactosylgloboside + H+  (Golgi apparatus)
   Genes: ST8SIA1

33. HMR_8198, EC 2.4.1.88
   globoside + UDP-N-acetyl-D-galactosamine => alpha-GalNAc-globoside + H+ + UDP  (Golgi apparatus)
   Genes: GBGT1

34. HMR_8165, EC 2.4.1.92
   LacCer pool + UDP-N-acetyl-D-galactosamine => GA2 + H+ + UDP  (Golgi apparatus)
   Genes: B4GALNT1

35. HMR_8166, EC 2.4.1.62
   GA2 + UDP-galactose => GA1 + H+ + UDP  (Golgi apparatus)
   Genes: B3GALT4

36. HMR_8167, EC 2.4.99.4
   CMP-N-acetylneuraminate + GA1 => CMP + GM1b + H+  (Golgi apparatus)
   Genes: ST3GAL1 or ST3GAL4 or ST3GAL2

37. HMR_8168, EC 2.4.99.-, 2.4.99.7
   CMP-N-acetylneuraminate + GM1b => CMP + GD1alpha + H+  (Golgi apparatus)
   Genes: ST6GALNAC5 or ST6GALNAC4 or ST6GALNAC6

38. HMR_8184, EC 2.4.99.9
   CMP-N-acetylneuraminate + LacCer pool => CMP + GM3 + H+  (Golgi apparatus)
   Genes: ST3GAL5

39. HMR_8179
   CMP-N-acetylneuraminate + GM3 => CMP + GD3 + H+  (Golgi apparatus)
   Genes: ST8SIA1

40. HMR_8180, EC 2.4.99.-
   CMP-N-acetylneuraminate + GD3 => CMP + GT3 + H+  (Golgi apparatus)
   Genes: ST8SIA5

41. HMR_8192, EC 2.4.1.92
   GT3 + UDP-N-acetyl-D-galactosamine => GT2 + H+ + UDP  (Golgi apparatus)
   Genes: B4GALNT1

42. HMR_8228
   acetyl-CoA + GT3 => 9-O-acetylated-GT3 + CoA  (Golgi apparatus)
   Genes: SLC33A1

43. HMR_8191, EC 2.4.1.92
   GD3 + UDP-N-acetyl-D-galactosamine => GD2 + H+ + UDP  (Golgi apparatus)
   Genes: B4GALNT1

44. HMR_8186, EC 2.4.1.62
   GD2 + UDP-galactose => GD1b + H+ + UDP  (Golgi apparatus)
   Genes: B3GALT4

45. HMR_8189, EC 2.4.99.4
   CMP-N-acetylneuraminate + GD1b => CMP + GT1b + H+  (Golgi apparatus)
   Genes: ST3GAL1 or ST3GAL4 or ST3GAL2

46. HMR_8178, EC 2.4.99.-
   CMP-N-acetylneuraminate + GT1b => CMP + GQ1balpha + H+  (Golgi apparatus)
   Genes: ST6GALNAC6

47. HMR_8226
   acetyl-CoA + GD3 => 9-O-acetylated-GD3 + CoA  (Golgi apparatus)
   Genes: SLC33A1

48. HMR_8190, EC 2.4.1.92
   GM3 + UDP-N-acetyl-D-galactosamine => GM2 + UDP  (Golgi apparatus)
   Genes: B4GALNT1

49. HMR_8185, EC 2.4.1.62
   GM2 + UDP-galactose => GM1 + UDP  (Golgi apparatus)
   Genes: B3GALT4

50. HMR_8188, EC 2.4.99.4
   CMP-N-acetylneuraminate + GM1 => CMP + GD1a  (Golgi apparatus)
   Genes: ST3GAL1 or ST3GAL4 or ST3GAL2

51. HMR_8175, EC 2.4.99.-
   CMP-N-acetylneuraminate + GD1a => CMP + GT1aalpha + H+  (Golgi apparatus)
   Genes: ST6GALNAC6

52. HMR_8201, EC 3.2.1.49
   alpha-GalNAc-globoside + H+ + UDP => globoside + UDP-N-acetyl-D-galactosamine  (lysosome)
   Genes: NAGA

53. HMR_8206, EC 2.8.2.11
   D-galactosyl-N-acylsphingosine + PAPS => H+ + PAP + sulfatide galactocerebroside  (Golgi apparatus)
   Genes: GAL3ST1

54. HMR_8209
   H2O + sulfatide galactocerebroside => D-galactosyl-N-acylsphingosine + H+ + sulfate  (lysosome)
   Genes: ARSA

55. HMR_8210, EC 3.2.1.46
   D-galactosyl-N-acylsphingosine + H2O => ceramide pool + galactose  (lysosome)
   Genes: GALC

56. HMR_8211
   ceramide pool + H+ + H2O => fatty acid-LD-TG1 pool + sphingosine  (lysosome)
   Genes: ASAH1

57. N-Acylsphingosine Amidohydrolase (ASAH1), EC 3.5.1.23
   ceramide pool + H2O => sphingosine + R Total  (lysosome)
   Genes: ASAH1
   Evidence: PMID 8955159

58. HMR_8217, EC 3.2.1.22
   digalactosylceramide + H2O => D-galactosyl-N-acylsphingosine + galactose  (lysosome)
   Genes: GLA

59. HMR_8224
   acetyl-CoA + GD3 => 9-O-acetylated-GD3 + CoA  (cytosol)
   Genes: SLC33A1

60. HMR_8227
   acetyl-CoA + GT3 => 9-O-acetylated-GT3 + CoA  (cytosol)
   Genes: SLC33A1

61. HMR_8233, EC 3.1.3.-
   H2O + sphinganine-1-phosphate => Pi + sphinganine  (endoplasmic reticulum)
   Genes: SGPP1

62. HMR_8235, EC 3.1.3.-
   H2O + sphingosine-1-phosphate => Pi + sphingosine  (endoplasmic reticulum)
   Genes: SGPP1

63. HMR_8238, EC 4.1.2.27
   H2O + sphingosine-1-phosphate => ethanolamine-phosphate + H+ + palmitate  (endoplasmic reticulum)
   Genes: SGPL1

64. HMR_8248, EC 2.4.1.80
   ceramide pool + UDP-glucose => glucosylceramide pool + H+ + UDP  (endoplasmic reticulum)
   Genes: UGCG

65. HMR 0765 (HMR_0765), EC 2.4.1.-
   glucosylceramide pool + UDP-galactose => H+ + LacCer pool + UDP  (endoplasmic reticulum)
   Genes: GLT8D1 or B4GALT7 or PIGV or PIGB or POMGNT1 or B4GALT1 or UGGT2 or GALNT7 or B4GALT2 or PIGZ or GLT8D2 or B4GALT4 or STT3A or UGGT1 or PIGM or OGT or B4GALT5 or B4GALT3 or B3GALNT2 or POGLUT1 or STT3B or MGAT5B or B3GNT2 or POFUT3 or QTGAL or B3GNT4 or B3GNT5 or B3GLCT or FUT4 or POFUT4 or B3GNT9
   Evidence: PMID 10856719

66. Beta-1, 4 N-Acetylgalactosaminyltransferase (GALGT1), EC 2.4.1.92
   UDP-N-acetyl-D-galactosamine + Galactosyl Glucosyl Ceramide => GA2 + H+ + UDP  (Golgi apparatus)
   Genes: B4GALNT1
   Evidence: PMID 1601877, 8702839

67. Alkaline Ceramidase 1 (Acer1) Or Alkaline Ceramidase 3 (Acer3) (ACER11r)
   ceramide pool + H2O => sphingosine + R Total  (endoplasmic reticulum)
   Genes: ACER3

68. Alkaline Ceramidase 2 (Acer2) Or Alkaline Ceramidase 3 (Acer3) (ACER22g)
   H2O + dihydroceramide pool => R Total + sphinganine  (Golgi apparatus)
   Genes: ACER3

69. Beta-Galactosidase, Lysosomal (BGAL1l)
   H2O + Ganglioside Gm1 => galactose + N-Acetyl-Beta-D-Galactosaminyl-(1->4)-[Alpha-N-Acetylneuraminosyl-(2->3)]-Beta-D-Galactosyl-Beta-D-Glucosyl-(1<->1)-Ceramide Anion  (lysosome)
   Genes: CTSA or GALNS or GLB1 or GM2A or PSAP or NEU1

70. Hexosaminidase A, Lysosomal (HEXA1l)
   H2O + N-Acetyl-Beta-D-Galactosaminyl-(1->4)-[Alpha-N-Acetylneuraminosyl-(2->3)]-Beta-D-Galactosyl-Beta-D-Glucosyl-(1<->1)-Ceramide Anion => GM3 + N-acetylgalactosamine  (lysosome)
   Genes: HEXB and GM2A and HEXA

71. Sialidase, Lysosomal (Neu1) (NEU11l)
   GM3 + H2O => N-acetylneuraminate + Galactosyl Glucosyl Ceramide  (lysosome)
   Genes: CTSA and GALNS and GLB1 and NEU1

72. Beta-Galactosidase, Lysosomal (BGAL2l)
   H2O + GA1 => galactose + GA2  (lysosome)
   Genes: CTSA or GALNS or GLB1 or GM2A or PSAP or NEU1

73. Hexosaminidase A;Lysosomal Or Hexosaminidase B;Lysosomal (HEXAHBl)
   H2O + GA2 => N-acetylgalactosamine + Galactosyl Glucosyl Ceramide  (lysosome)
   Genes: (HEXB and GM2A and HEXA) or (HEXB and GM2A)

74. Beta-Galactosidase, Lysosomal (BGAL3l)
   H2O + GD1b => galactose + GD2  (lysosome)
   Genes: GLB1

75. Hexosaminidase A, Lysosomal (HEXA2l)
   H2O + GD2 => N-acetylgalactosamine + GD3  (lysosome)
   Genes: HEXB and HEXA

76. Alpha-Galactosidase, Lysosomal (GLA2l)
   globotriaosylceramide + H2O => galactose + Galactosyl Glucosyl Ceramide  (lysosome)
   Genes: GLA and PSAP

77. Sialidase, Plasma Membrane (Neu3) (NEU32e)
   H2O + GD1a => N-acetylneuraminate + Ganglioside Gm1  (extracellular)
   Genes: NEU3

78. Sialidase, Plasma Membrane (Neu3) (NEU35e)
   H2O + GD3 => N-acetylneuraminate + GM3  (extracellular)
   Genes: NEU3

79. Sialidase, Plasma Membrane (Neu3) (NEU31e)
   H2O + GM3 => N-acetylneuraminate + Galactosyl Glucosyl Ceramide  (extracellular)
   Genes: NEU3

80. Beta-Galactosidase, Plasma Membrane (BGAL1e)
   H2O + Galactosyl Glucosyl Ceramide => galactose + glucosylceramide pool  (extracellular)
   Genes: GLB1

81. HMR_0766, EC 3.2.1.23
   galactose + glucosylceramide pool => H2O + LacCer pool  (extracellular)
   Genes: GLB1L or GLB1
   Evidence: PMID 12133002, 4475632, 5810070

82. Beta-Glucosidase, Plasma Membrane (Gba2) (GBA2e)
   glucosylceramide pool + H2O => glucose + ceramide pool  (extracellular)
   Genes: GBA2

83. Sphingomyelin Synthase 2 (SMS21e)
   PC-LD pool + ceramide pool => 1,2-diacylglycerol-LD-TAG pool + SM pool  (extracellular)
   Genes: SGMS2

84. Sialidase, Plasma Membrane (Neu3) (NEU36e)
   GQ1b + H2O => N-acetylneuraminate + GT1b  (extracellular)
   Genes: NEU3

85. Sialidase, Plasma Membrane (Neu3) (NEU34e)
   H2O + GT1b => N-acetylneuraminate + GD1b  (extracellular)
   Genes: NEU3

86. Sialidase, Plasma Membrane (Neu3) (NEU33e)
   H2O + GD1b => N-acetylneuraminate + Ganglioside Gm1  (extracellular)
   Genes: NEU3

87. Sialidase, Plasma Membrane (Neu3) (NEU37e)
   H2O + GD2 => N-acetylneuraminate + N-Acetyl-Beta-D-Galactosaminyl-(1->4)-[Alpha-N-Acetylneuraminosyl-(2->3)]-Beta-D-Galactosyl-Beta-D-Glucosyl-(1<->1)-Ceramide Anion  (extracellular)
   Genes: NEU3

88. Hexosaminidase A, Plasma Membrane (HEXA3e)
   H2O + N-Acetyl-Beta-D-Galactosaminyl-(1->4)-[Alpha-N-Acetylneuraminosyl-(2->3)]-Beta-D-Galactosyl-Beta-D-Glucosyl-(1<->1)-Ceramide Anion => N-acetylgalactosamine + GM3  (extracellular)
   Genes: HEXB and GM2A and HEXA

89. Sialidase, Plasma Membrane (Neu3) (NEU39e)
   H2O + GM1b => N-acetylneuraminate + GA1  (extracellular)
   Genes: NEU3